Glycerophospholipid metabolism in an organism or community that the file does not name
Subsystem of 24_shewanella_putrefaciens_gca_900457045 (hariszaf/metabolic_toy_model), a genome-scale metabolic model of an organism or community that the file does not name. It holds 5 reactions and 3 genes.
The model file names no subsystems; reactions are grouped by the subsystem or pathway that their identifiers have in BiGG, VMH, KEGG or MetaCyc, so a group may be only a fragment of its pathway.

- H2O + Glycerophosphocholine → H+ + Glycerol-3-phosphate + Choline in the cytosol. sn-Glycero-3-phosphocholine glycerophosphohydrolase (EC 3.1.4.2, 3.1.4.46), encoded by ENSB:1-0jOqBkRQPtePX.
- NADP + Glycerol-3-phosphate ⇌ NADPH + H+ + Glycerone-phosphate in the cytosol. sn-Glycerol-3-phosphate:NADP+ 2-oxidoreductase (EC 1.1.1.94), encoded by ENSB:Ks7r4HITQxQoYGy.
- NAD + Glycerol-3-phosphate ⇌ NADH + H+ + Glycerone-phosphate in the cytosol. sn-Glycerol-3-phosphate:NAD+ 2-oxidoreductase (EC 1.1.1.8, 1.1.1.94), encoded by ENSB:Ks7r4HITQxQoYGy.
- FAD + H+ + Glycerol-3-phosphate ⇌ Glycerone-phosphate + FADH2 in the cytosol. sn-Glycerol-3-phosphate:(acceptor) 2-oxidoreductase (EC 1.1.5.3, 1.1.99.5), encoded by ENSB:O08qm3RAOg-SNZZ.
- H2O + Glycerophosphoethanolamine → H+ + Glycerol-3-phosphate + Aminoethanol in the cytosol. sn-Glycero-3-phosphoethanolamine glycerophosphohydrolase (EC 3.1.4.2, 3.1.4.46), encoded by ENSB:1-0jOqBkRQPtePX.